Generated by homology with MetaCyc database (JunGeng/Microbiota-D3): glycolysis II (from fructose 6-phosphate)
Organism: Alistipes putredinis DSM 17216
9 reactions and 9 genes.

1. 2,3-bisphosphoglycerate-dependent phosphoglycerate mutase, EC 5.4.2.11
   2-phospho-D-glycerate <-> 3-phospho-D-glycerate  (system)
   Genes: gpmA [WP_004328377.1]

2. 2,3-bisphosphoglycerate-independent phosphoglycerate mutase;2,3-bisphosphoglycerate-dependent phosphoglycerate mutase;cofactor-independent phosphoglycerate mutase, EC 5.4.2.12
   2-phospho-D-glycerate <-> 3-phospho-D-glycerate  (system)
   Genes: gpmI [WP_040293341.1]
   Rhea 15904; KEGG R01518

3. phosphoglycerate kinase;3-phosphoglycerate kinase, EC 2.7.2.3
   ATP + 3-phospho-D-glycerate <-> ADP + 3-phospho-D-glyceroyl-phosphate  (system)
   Genes: ALIPUT_RS02815 [WP_004328145.1]
   Rhea 14804; KEGG R01512

4. glyceraldehyde-3-phosphate dehydrogenase;NAD-dependent glyceraldehyde-3-phosphate dehydrogenase;NAD+-dependent glyceraldehyde-3-phosphate dehydrogenase;glyceraldehyde 3-phosphate dehydrogenase, EC 1.2.1.12
   D-glyceraldehyde 3-phosphate + NAD+ + phosphate <-> 3-phospho-D-glyceroyl-phosphate + NADH + H+  (system)
   Genes: gap [WP_022459792.1]
   Rhea 10303; KEGG R01061

5. enolase;phosphoglycerate enolase;phosphopyruvate hydratase, EC 4.2.1.11
   2-phospho-D-glycerate <-> phosphoenolpyruvate + H2O  (system)
   Genes: eno [WP_022460427.1]
   Rhea 10167; KEGG R00658

6. pyruvate kinase, EC 2.7.1.40
   ADP + phosphoenolpyruvate + H+ -> ATP + pyruvate  (system)
   Genes: pyk [WP_004328938.1]
   Rhea 18157; KEGG R00200

7. triose phosphate isomerase;D-glyceraldehyde-3-phosphate aldose-ketose-isomerase;triosephosphate isomerase;triose-phosphate isomerase, EC 5.3.1.1
   D-glyceraldehyde 3-phosphate <-> glycerone phosphate  (system)
   Genes: tpiA [WP_040293727.1]
   Rhea 18588; KEGG R01015

8. fructose-1,6-bisphosphatase;fructose 1,6-bisphosphatase;fructose-1,6-biphosphate phosphatase, EC 3.1.3.11
   beta-D-fructose 1,6-bisphosphate + H2O -> beta-D-fructofuranose 6-phosphate + phosphate  (system)
   Genes: WP_147554534.1
   Rhea 11065; KEGG R00762

9. 6-phosphofructokinase;6-phosphofructose kinase, EC 2.7.1.11
   ATP + beta-D-fructofuranose 6-phosphate -> ADP + beta-D-fructose 1,6-bisphosphate + H+  (system)
   Genes: pfkA [WP_004329743.1]
   Rhea 16110; KEGG R00756